AGORA2 Escherichia coli O26 H11 str 11368, a genome-scale metabolic model of Escherichia coli O26 H11 str 11368: subsystems with one or two reactions

Carbon fixation pathways in prokaryotes
1. 3-Hydroxypropionyl-CoA hydro-lyase (3HPCOAHL)
   3-hydroxypropanoyl-CoA(4-) <-> Water + acryloyl-CoA(4-)  (cytosol)
   Genes: ECO26_RS24940 or ECO26_RS17345

Benzoate degradation
1. 3-oxoadipyl-CoA thiolase (3OXCOAT), EC 2.3.1.174
   Coenzyme A + 3-Oxoadipyl-CoA -> Acetyl-CoA + Succinyl-CoA  (cytosol)

Aminobenzoate degradation
1. 4-Nitrophenyl phosphate phosphohydrolase (4NTPPH2), EC 3.1.3.1, 3.1.3.2, 3.1.3.41
   4-nitrophenyl phosphate(2-) + Water -> proton + hydrogenphosphate + 4-Hydroxynitrobenzene, p-Nitrophenol  (cytosol)
   Genes: ECO26_RS02135
2. Acylamide aminohydrolase (BZAMAH), EC 3.5.1.4
   Benzamide + Water -> benzoate + Ammonium  (cytosol)
   Genes: ECO26_RS01220

Beta-alanine metabolism
1. Aminobutyraldehyde Dehydrogenase (ABUTD), EC 1.2.1.-, 1.2.1.19, 1.2.1.3
   4-Aminobutanal + Water + Nicotinamide adenine dinucleotide -> 4-Aminobutanoate + 2 proton + Nicotinamide adenine dinucleotide - reduced  (cytosol)
   Genes: ECO26_RS10690
2. Aspartate 1-Decarboxylase (ASP1DC), EC 4.1.1.11, 4.1.1.15
   L-aspartate + proton -> beta-alanine + Carbon dioxide  (cytosol)
   Genes: 573235.3.135.peg

Transport, extracellular
1. Benzamide diffusion extracellular to periplasm (BZAMtex)
   Benzamide [extracellular space] <-> Benzamide [periplasm]

Biosynthesis of siderophore group nonribosomal peptides
1. isochorismatase (ICHORT), EC 3.3.2.1
   Water + Isochorismate -> 2,3-Dihydro-2,3-dihydroxybenzoate + Pyruvate  (cytosol)
   Genes: ECO26_RS03455
2. 2,3-dihydro-2,3-dihydroxybenzoate dehydrogenase (DHBD), EC 1.3.1.28
   2,3-Dihydro-2,3-dihydroxybenzoate + Nicotinamide adenine dinucleotide <-> 2,3-Dihydroxybenzoate + proton + Nicotinamide adenine dinucleotide - reduced  (cytosol)
   Genes: ECO26_RS03460

Nucleotide sugar metabolism
1. Glucose-1-Phosphate Thymidylyltransferase (G1PTT), EC 2.7.7.24
   dTTP + D-Glucose 1-phosphate + proton -> dTDP-glucose(2-) + Diphosphate  (cytosol)
   Genes: ECO26_RS02015 or ECO26_RS15425
2. DTDPglucose 4, 6-Dehydratase (TDPGDH), EC 4.2.1.46
   dTDP-glucose(2-) -> dTDP-4-dehydro-6-deoxy-alpha-D-glucose(2-) + Water  (cytosol)
   Genes: ECO26_RS15435

Heparan sulfate degradation
1. B-galactosidase (Lactulose) (GALASE_LACTL)
   Water + Lactulose -> D-Fructose + D-Galactose  (cytosol)
   Genes: 573235.3.378_12.peg

tRNA Charging
1. glutamyl-tRNA reductase (GLUTRR), EC 1.2.1.70
   L-Glutamyl-tRNA(Glu) + proton + Nicotinamide adenine dinucleotide phosphate - reduced -> L-Glutamate 1-semialdehyde + Nicotinamide adenine dinucleotide phosphate + tRNA (Glu)  (cytosol)
   Genes: ECO26_RS09060
2. Glutamyl-tRNA synthetase (GLUTRS), EC 6.1.1.17
   ATP + L-glutamate + tRNA (Glu) -> AMP + L-Glutamyl-tRNA(Glu) + Diphosphate  (cytosol)
   Genes: ECO26_RS18010

Miscellaneous
1. Carboxylic Acid Dissociation (H2CO3D), EC 4.2.1.1
   Carbon dioxide + Water <-> proton + Bicarbonate  (cytosol)
   Genes: ECO26_RS00660 or ECO26_RS01920

Squalene and cholesterol synthesis
1. Isopentenyl-Diphosphate D-Isomerase (IPDDI), EC 5.3.3.2
   Isopentenyl diphosphate <-> Dimethylallyl diphosphate  (cytosol)
   Genes: ECO26_RS20835

Oxidative phosphorylation
1. Inorganic Diphosphatase (PPA), EC 3.6.1.1
   Water + Diphosphate -> proton + 2 hydrogenphosphate  (cytosol)
   Genes: ECO26_RS28445

Selenoamino acid metabolism
1. Selenophosphate Synthase (SELNPS), EC 2.7.9.3
   ATP + Water + Selenide -> AMP + hydrogenphosphate + Selenophosphate  (cytosol)
   Genes: ECO26_RS13220